A KEGG organism pathway
Organism: Actinobacillus succinogenes (Prokaryotes > Bacteria > other Gammaproteobacteria > Actinobacillus)
Genes are placed on KEGG's reference pathway by orthology. The organism may not use every step.

Reaction sequence 1:
1. D-Fructose 6-phosphate => D-Glucosamine 6-phosphate. L-Glutamine + D-Fructose 6-phosphate <=> L-Glutamate + D-Glucosamine 6-phosphate (R00768, EC 2.6.1.16). Catalysed by glutamine---fructose-6-phosphate transaminase (isomerizing): Asuc_0749.
2. D-Glucosamine 6-phosphate => alpha-D-Glucosamine 1-phosphate. alpha-D-Glucosamine 1-phosphate <=> D-Glucosamine 6-phosphate (R02060, EC 5.4.2.10). Catalysed by phosphoglucosamine mutase: Asuc_1422.
3. alpha-D-Glucosamine 1-phosphate => N-Acetyl-alpha-D-glucosamine 1-phosphate. Acetyl-CoA + alpha-D-Glucosamine 1-phosphate <=> CoA + N-Acetyl-alpha-D-glucosamine 1-phosphate (R05332, EC 2.3.1.157). Catalysed by bifunctional UDP-N-acetylglucosamine pyrophosphorylase / glucosamine-1-phosphate N-acetyltransferase: Asuc_0547.
4. N-Acetyl-alpha-D-glucosamine 1-phosphate => UDP-N-acetyl-alpha-D-glucosamine. UTP + N-Acetyl-alpha-D-glucosamine 1-phosphate <=> Diphosphate + UDP-N-acetyl-alpha-D-glucosamine (R00416, EC 2.7.7.23). Catalysed by bifunctional UDP-N-acetylglucosamine pyrophosphorylase / glucosamine-1-phosphate N-acetyltransferase: Asuc_0547.
5. UDP-N-acetyl-alpha-D-glucosamine => UDP-N-acetyl-3-(1-carboxyvinyl)-D-glucosamine. Phosphoenolpyruvate + UDP-N-acetyl-alpha-D-glucosamine <=> UDP-N-acetyl-3-(1-carboxyvinyl)-D-glucosamine + Orthophosphate (R00660, EC 2.5.1.7). Catalysed by UDP-N-acetylglucosamine 1-carboxyvinyltransferase: Asuc_0792.
6. UDP-N-acetyl-3-(1-carboxyvinyl)-D-glucosamine => UDP-N-acetylmuramate. UDP-N-acetylmuramate + NAD+ <=> UDP-N-acetyl-3-(1-carboxyvinyl)-D-glucosamine + NADH + H+ (R03191, EC 1.3.1.98). Catalysed by UDP-N-acetylmuramate dehydrogenase: Asuc_0451. Alternatively: UDP-N-acetylmuramate + NADP+ <=> UDP-N-acetyl-3-(1-carboxyvinyl)-D-glucosamine + NADPH + H+ (R03192, EC 1.3.1.98). Catalysed by UDP-N-acetylmuramate dehydrogenase: Asuc_0451.

Reaction sequence 2:
1. Sedoheptulose 7-phosphate <=> D-glycero-beta-D-manno-Heptose 7-phosphate (R05645, EC 5.3.1.28). Catalysed by D-sedoheptulose 7-phosphate isomerase: Asuc_0532.
2. D-glycero-beta-D-manno-Heptose 7-phosphate => D-glycero-beta-D-manno-Heptose 1,7-bisphosphate. ATP + D-glycero-beta-D-manno-Heptose 7-phosphate <=> ADP + D-glycero-beta-D-manno-Heptose 1,7-bisphosphate (R05646, EC 2.7.1.167). Catalysed by D-beta-D-heptose 7-phosphate kinase / D-beta-D-heptose 1-phosphate adenosyltransferase: Asuc_1343.
3. D-glycero-beta-D-manno-Heptose 1,7-bisphosphate => D-glycero-beta-D-manno-Heptose 1-phosphate. D-glycero-beta-D-manno-Heptose 1,7-bisphosphate + H2O <=> D-glycero-beta-D-manno-Heptose 1-phosphate + Orthophosphate (R05647, EC 3.1.3.82). Catalysed by D-glycero-D-manno-heptose 1,7-bisphosphate phosphatase: Asuc_0031.
4. D-glycero-beta-D-manno-Heptose 1-phosphate => ADP-D-glycero-beta-D-manno-heptose. ATP + D-glycero-beta-D-manno-Heptose 1-phosphate <=> Diphosphate + ADP-D-glycero-beta-D-manno-heptose (R05644, EC 2.7.7.70). Catalysed by D-beta-D-heptose 7-phosphate kinase / D-beta-D-heptose 1-phosphate adenosyltransferase: Asuc_1343.
5. ADP-D-glycero-beta-D-manno-heptose <=> ADP-L-glycero-beta-D-manno-heptose (R05176, EC 5.1.3.20). Catalysed by ADP-L-glycero-D-manno-heptose 6-epimerase: Asuc_0401.

Reaction sequence 3:
1. D-Ribulose 5-phosphate => D-Arabinose 5-phosphate. D-Arabinose 5-phosphate <=> D-Ribulose 5-phosphate (R01530, EC 5.3.1.13). Catalysed by arabinose-5-phosphate isomerase: Asuc_1671.
2. D-Arabinose 5-phosphate => 3-Deoxy-D-manno-octulosonate 8-phosphate. 3-Deoxy-D-manno-octulosonate 8-phosphate + Orthophosphate <=> Phosphoenolpyruvate + D-Arabinose 5-phosphate + H2O (R03254, EC 2.5.1.55). Catalysed by 2-dehydro-3-deoxyphosphooctonate aldolase (KDO 8-P synthase): Asuc_1433.
3. 3-Deoxy-D-manno-octulosonate 8-phosphate => 3-Deoxy-D-manno-octulosonate. 3-Deoxy-D-manno-octulosonate 8-phosphate + H2O <=> 3-Deoxy-D-manno-octulosonate + Orthophosphate (R03350, EC 3.1.3.45). Catalysed by 3-deoxy-D-manno-octulosonate 8-phosphate phosphatase (KDO 8-P phosphatase): Asuc_1672.
4. 3-Deoxy-D-manno-octulosonate => CMP-3-deoxy-D-manno-octulosonate. CTP + 3-Deoxy-D-manno-octulosonate <=> Diphosphate + CMP-3-deoxy-D-manno-octulosonate (R03351, EC 2.7.7.38). Catalysed by 3-deoxy-manno-octulosonate cytidylyltransferase (CMP-KDO synthetase): Asuc_1726.

Reaction sequence 4:
1. D-Glucose 1-phosphate => dTDP-glucose. dTTP + D-Glucose 1-phosphate <=> Diphosphate + dTDP-glucose (R02328, EC 2.7.7.24). Catalysed by glucose-1-phosphate thymidylyltransferase: Asuc_0829.
2. dTDP-glucose => dTDP-4-oxo-6-deoxy-D-glucose. dTDP-glucose <=> dTDP-4-oxo-6-deoxy-D-glucose + H2O (R06513, EC 4.2.1.46). Catalysed by dTDP-glucose 4,6-dehydratase: Asuc_0826.
3. dTDP-4-oxo-6-deoxy-D-glucose <=> dTDP-4-dehydro-beta-L-rhamnose (R06514, EC 5.1.3.13). Catalysed by dTDP-4-dehydrorhamnose 3,5-epimerase: Asuc_0832.
4. dTDP-4-dehydro-beta-L-rhamnose => dTDP-L-rhamnose. dTDP-L-rhamnose + NADP+ <=> dTDP-4-dehydro-beta-L-rhamnose + NADPH + H+ (R02777, EC 1.1.1.133). Catalysed by dTDP-4-dehydrorhamnose reductase: Asuc_0830.

Reaction sequence 5:
1. alpha-D-Galactose => alpha-D-Galactose 1-phosphate. ATP + alpha-D-Galactose <=> ADP + alpha-D-Galactose 1-phosphate (R01092, EC 2.7.1.6). Catalysed by galactokinase: Asuc_1900.
2. alpha-D-Galactose 1-phosphate => UDP-alpha-D-galactose. UDP-glucose + alpha-D-Galactose 1-phosphate <=> D-Glucose 1-phosphate + UDP-alpha-D-galactose (R00955, EC 2.7.7.12). Catalysed by UDPglucose--hexose-1-phosphate uridylyltransferase: Asuc_1899.

Reaction sequence 6:
1. UDP-glucose <=> UDP-alpha-D-galactose (R00291, EC 5.1.3.2). Catalysed by UDP-glucose 4-epimerase: Asuc_1817.
2. UDP-alpha-D-galactose <=> UDP-alpha-D-galactofuranose (R00505, EC 5.4.99.9). Catalysed by UDP-galactopyranose mutase: Asuc_0821.

Reaction sequence 7 (genes listed for only part of it):
1. UDP-N-acetyl-alpha-D-glucosamine => UDP-N-acetyl-2-amino-2-deoxy-D-glucuronate. UDP-N-acetyl-alpha-D-glucosamine + 2 NAD+ + H2O <=> UDP-N-acetyl-2-amino-2-deoxy-D-glucuronate + 2 NADH + 2 H+ (R00421, EC 1.1.1.136). Catalysed by UDP-N-acetyl-D-glucosamine/UDP-N-acetyl-D-galactosamine dehydrogenase: Asuc_0111.
2. UDP-N-acetyl-2-amino-2-deoxy-D-glucuronate => UDP-2-acetamido-2-deoxy-alpha-D-ribo-hex-3-uluronate. UDP-N-acetyl-2-amino-2-deoxy-D-glucuronate + NAD+ <=> UDP-2-acetamido-2-deoxy-alpha-D-ribo-hex-3-uluronate + NADH + H+ (R10140, EC 1.1.1.335). Catalysed by UDP-N-acetyl-2-amino-2-deoxyglucuronate dehydrogenase: Asuc_0110.
3. UDP-2-acetamido-2-deoxy-alpha-D-ribo-hex-3-uluronate => UDP-2-acetamido-3-amino-2,3-dideoxy-alpha-D-glucuronate. UDP-2-acetamido-2-deoxy-alpha-D-ribo-hex-3-uluronate + L-Glutamate <=> UDP-2-acetamido-3-amino-2,3-dideoxy-alpha-D-glucuronate + 2-Oxoglutarate (R10141, EC 2.6.1.98). Catalysed by UDP-2-acetamido-2-deoxy-ribo-hexuluronate aminotransferase: Asuc_0108.
4. UDP-2-acetamido-3-amino-2,3-dideoxy-alpha-D-glucuronate => UDP-2,3-diacetamido-2,3-dideoxy-alpha-D-glucuronate. Acetyl-CoA + UDP-2-acetamido-3-amino-2,3-dideoxy-alpha-D-glucuronate <=> CoA + UDP-2,3-diacetamido-2,3-dideoxy-alpha-D-glucuronate (R10100, EC 2.3.1.201). Catalysed by UDP-2-acetamido-3-amino-2,3-dideoxy-glucuronate N-acetyltransferase: Asuc_0109.
5. UDP-2,3-diacetamido-2,3-dideoxy-alpha-D-glucuronate => UDP-2,3-diacetamido-2,3-dideoxy-alpha-D-mannuronate. Reaction R09600. No gene is listed for this step.

Reaction sequence 8 (genes listed for only part of it):
1. Sedoheptulose 7-phosphate <=> D-glycero-alpha-D-manno-Heptose 7-phosphate (R09769, EC 5.3.1.28). Catalysed by D-sedoheptulose 7-phosphate isomerase: Asuc_0532.
2. D-glycero-alpha-D-manno-Heptose 7-phosphate => D-glycero-alpha-D-manno-Heptose 1,7-bisphosphate. Reaction R09770. No gene is listed for this step.
3. D-glycero-alpha-D-manno-Heptose 1,7-bisphosphate => D-glycero-alpha-D-manno-Heptose 1-phosphate. D-glycero-alpha-D-manno-Heptose 1,7-bisphosphate + H2O <=> D-glycero-alpha-D-manno-Heptose 1-phosphate + Orthophosphate (R09771, EC 3.1.3.83). Catalysed by D-glycero-D-manno-heptose 1,7-bisphosphate phosphatase: Asuc_0031.
4. D-glycero-alpha-D-manno-Heptose 1-phosphate => GDP-D-glycero-alpha-D-manno-heptose. Reaction R09772. No gene is listed for this step.

Reaction sequence 9 (genes listed for only part of it):
1. D-Fructose 6-phosphate <=> D-Mannose 6-phosphate. D-Mannose 6-phosphate <=> D-Fructose 6-phosphate (R00772, EC 5.3.1.8). Catalysed by mannose-6-phosphate isomerase: Asuc_0934.
2. D-Mannose 6-phosphate <=> D-Mannose 1-phosphate (R01818, EC 5.4.2.8). Catalysed by phosphomannomutase: Asuc_0050.
3. D-Mannose 1-phosphate => GDP-mannose. Reaction R00885. No gene is listed for this step.

Further reactions:
* UDP-N-acetyl-alpha-D-glucosamine => UDP-2-acetamido-4-dehydro-2,6-dideoxyglucose. UDP-N-acetyl-alpha-D-glucosamine <=> UDP-2-acetamido-4-dehydro-2,6-dideoxyglucose + H2O (R10266, EC 4.2.1.135). Catalysed by UDP-N-acetylglucosamine 4,6-dehydratase: Asuc_0098.
* UDP-N-acetyl-D-galactosamine => UDP-N-acetyl-D-galactosaminuronic acid. UDP-N-acetyl-D-galactosamine + 2 NAD+ + H2O <=> UDP-N-acetyl-D-galactosaminuronic acid + 2 NADH + 2 H+ (R06894, EC 1.1.1.-). Catalysed by UDP-N-acetyl-D-glucosamine/UDP-N-acetyl-D-galactosamine dehydrogenase: Asuc_0111.
* 1,6-Anhydro-N-acetyl-beta-muramate => N-Acetylmuramic acid 6-phosphate. ATP + 1,6-Anhydro-N-acetyl-beta-muramate + H2O <=> ADP + N-Acetylmuramic acid 6-phosphate (R12755, EC 2.7.1.170). Catalysed by anhydro-N-acetylmuramic acid kinase: Asuc_0258.
* D-Glucose 1-phosphate => UDP-glucose. UTP + D-Glucose 1-phosphate <=> Diphosphate + UDP-glucose (R00289, EC 2.7.7.9). Catalysed by UTP--glucose-1-phosphate uridylyltransferase: Asuc_0049.
* UDP-glucose => UDP-glucuronate. UDP-glucose + H2O + 2 NAD+ <=> UDP-glucuronate + 2 NADH + 2 H+ (R00286, EC 1.1.1.22). Catalysed by UDPglucose 6-dehydrogenase: Asuc_0055.
* N-Acetyl-D-glucosamine => N-Acetyl-D-glucosamine 6-phosphate. ATP + N-Acetyl-D-glucosamine <=> ADP + N-Acetyl-D-glucosamine 6-phosphate (R01201, EC 2.7.1.59). Catalysed by N-acetylglucosamine kinase: Asuc_1504.
* D-Glucose 1-phosphate => ADP-glucose. ATP + D-Glucose 1-phosphate <=> Diphosphate + ADP-glucose (R00948, EC 2.7.7.27). Catalysed by glucose-1-phosphate adenylyltransferase: Asuc_1354.
* alpha-D-Glucose 6-phosphate <=> D-Fructose 6-phosphate (R13199, EC 5.3.1.9). Catalysed by glucose-6-phosphate isomerase: Asuc_1425.
* UDP-L-arabinose <=> UDP-L-arabinofuranose (R09009, EC 5.4.99.9). Catalysed by UDP-galactopyranose mutase: Asuc_0821.
* D-Fructose => D-Fructose 6-phosphate. ATP + D-Fructose <=> ADP + D-Fructose 6-phosphate (R00760, EC 2.7.1.4). Catalysed by fructokinase: Asuc_1828.

Name of this pathway: Biosynthesis of nucleotide sugars - Actinobacillus succinogenes
KEGG pathway asu01250
Class: Pathway map

Modules complete in this genome:
* CMP-KDO biosynthesis, ribulose-5P => CMP-KDO (M00063)
* ADP-LDmanHep biosynthesis, sedoheptulose-7P => ADP-LDmanHep (M00064)
* UDP-Gal biosynthesis, Gal => UDP-Gal (M00554)
* dTDP-L-Rha biosynthesis, Glc-1P => dTDP-L-Rha (M00793)
* UDP-GlcNAc biosynthesis, prokaryotes, Fru-6P => UDP-GlcNAc (M00909)
* UDP-MurNAc biosynthesis, Fru-6P => UDP-MurNAc (M00995)
* UDP-Galf biosynthesis, UDP-Glc => UDP-Galf (M01004)
